Reactions with no subsystem in Escherichia coli O103:H2 (strain 12009 / EHEC) (part 3 of 6)
Subsystem of Path2Models BMID000000141519, a genome-scale metabolic model of Escherichia coli O103:H2 (strain 12009 / EHEC). It holds 898 reactions and 641 genes.

- S-acetylphosphopantotheine(2-) + a [citrate-lyase] (thiol form) ⇌ D-pantetheine 4'-phosphate + a [citrate-lyase] (acetyl form) in the intracellular. MNXR19391_i (EC 2.3.1.49), no gene assigned.
- oxaloacetate + a [citrate-lyase] (acetyl form) ⇌ a [citrate-lyase] (citryl form) in the intracellular. MNXR20228_i (EC 4.1.3.34), no gene assigned.
- citrate + a [citrate-lyase] (acetyl form) ⇌ a [citrate-lyase] (citryl form) + acetate in the intracellular. MNXR20229_i (EC 2.8.3.10), no gene assigned.
- H2O + peptidoglycan ⇌ H(+) + a deacetylated peptidoglycan + acetate in the intracellular. MNXR62346_i (EC 3.5.1.104), encoded by MetaCyc_GJA9_1102_MONOMER.
- 6 H2O + a [citrate-lyase] (acetyl form) ⇌ 6 acetate + a [citrate-lyase] (thiol form) in the intracellular. MNXR20227_i (EC 3.1.2.16), no gene assigned.
- H(+) + S-adenosyl-L-homocysteine + acetate + precorrin-6A ⇌ precorrin-5(8-) + S-adenosyl-L-methionine + H2O in the intracellular. MNXR32316_i (EC 2.1.1.152), no gene assigned.
- N6-dimethyladenine1518/N6-dimethyladenine1519in 16S rRNA + 4 S-adenosyl-L-homocysteine ⇌ adenine1518/adenine1519 in 16S rRNA + 4 S-adenosyl-L-methionine in the intracellular. MNXR21608_i (EC 2.1.1.182), encoded by MetaCyc_GJA9_54_MONOMER.
- H(+) + S-adenosyl-L-homocysteine + a [protein]-N5-methyl-L-glutamine ⇌ S-adenosyl-L-methionine + a [protein]-L-glutamine in the intracellular. MNXR24116_i, encoded by MetaCyc_GJA9_1351_MONOMER or MetaCyc_GJA9_2882_MONOMER.
- H(+) + S-adenosyl-L-homocysteine + tRNA containing 5-methylaminomethyl-2-thiouridylate ⇌ S-adenosyl-L-methionine + a tRNA containing 5-aminomethyl-2-thiouridine in the intracellular. S-adenosyl-L-methionine:tRNA 5-methylaminomethyl-2-thiouridine methyltransferase (EC 2.1.1.61), encoded by MetaCyc_GJA9_1293_MONOMER. KEGG R00601.
- S-adenosyl-L-homocysteine + a methylated methyl acceptor ⇌ S-adenosyl-L-methionine + a demethylated methyl acceptor in the intracellular. MNXR49698_i (EC 2.1.1.-), no gene assigned.
- H(+) + 2-O-methylcytidine2498 in 23S rRNA + S-adenosyl-L-homocysteine ⇌ cytidine2498 in 23S rRNA + S-adenosyl-L-methionine in the intracellular. MNXR62409_i (EC 2.1.1.186), encoded by MetaCyc_GJA9_3464_MONOMER.
- 5'-deoxy-5'-fluoroadenosine + L-methionine zwitterion ⇌ S-adenosyl-L-methionine + fluoride in the intracellular. S-adenosyl-L-methionine:fluoride adenosyltransferase (EC 2.5.1.63), no gene assigned. KEGG R09637.
- H(+) + S-adenosyl-L-homocysteine + a protein L-β-isoaspartate α-methyl ester ⇌ S-adenosyl-L-methionine + a [protein]-L-β-isoaspartate in the intracellular. MNXR19361_i (EC 2.1.1.77), encoded by MetaCyc_GJA9_3399_MONOMER.
- H(+) + S-adenosyl-L-homocysteine + precorrin-1(8-) ⇌ S-adenosyl-L-methionine + uroporphyrinogen III(8-) in the intracellular. S-adenosyl-L-methionine:uroporphyrinogen-III C-methyltransferase (EC 2.1.1.107), encoded by MetaCyc_GJA9_4233_MONOMER or MetaCyc_GJA9_4518_MONOMER. KEGG R07237.
- S-adenosyl-L-homocysteine + precorrin-2(7-) ⇌ S-adenosyl-L-methionine + precorrin-1(8-) in the intracellular. MNXR6043_i (EC 2.1.1.107), no gene assigned.
- H(+) + 2 S-adenosyl-L-homocysteine + precorrin-2(7-) ⇌ 2 S-adenosyl-L-methionine + uroporphyrinogen III(8-) in the intracellular. MNXR5286_i (EC 2.1.1.107), encoded by MetaCyc_GJA9_4233_MONOMER or MetaCyc_GJA9_4518_MONOMER.
- H(+) + 5-methyluracil747 in 23S rRNA + S-adenosyl-L-homocysteine ⇌ uracil747 in 23S rRNA + S-adenosyl-L-methionine in the intracellular. MNXR57399_i (EC 2.1.1.189), encoded by MetaCyc_GJA9_933_MONOMER.
- H(+) + N1-methylguanine745 in 23S rRNA + S-adenosyl-L-homocysteine ⇌ guanine745 in 23S rRNA + S-adenosyl-L-methionine in the intracellular. MNXR57397_i (EC 2.1.1.187), encoded by MetaCyc_GJA9_2065_MONOMER.
- S-adenosyl-L-methionine + an inactive ribonucleoside triphosphate reductase ⇌ an active ribonucleoside triphosphate reductase + 5'-deoxyadenosine + L-methionine zwitterion in the intracellular. MNXR20781_i (EC 1.97.1.-), encoded by MetaCyc_GJA9_5221_MONOMER.
- H(+) + biotin + 2 5'-deoxyadenosine + 2 L-methionine zwitterion + an unsulfurated sulfur acceptor ⇌ dethiobiotin(1-) + 2 S-adenosyl-L-methionine + S-sulfanyl-[acceptor] in the intracellular. MNXR49040_i (EC 2.8.1.6), encoded by MetaCyc_GJA9_838_MONOMER.
- an L-cysteine desulfurase + S-sulfanyl-[acceptor] ⇌ an [L-cysteine desulfurase]-S-sulfanyl-L-cysteine + a sulfur acceptor in the intracellular. MNXR49618_i, encoded by MetaCyc_GJA9_3146_MONOMER.
- a carboxy-adenylated small subunit of molybdopterin synthase + an [L-cysteine desulfurase]-S-sulfanyl-L-cysteine ⇌ a thiocarboxylated small subunit of molybdopterin synthase + AMP + an L-cysteine desulfurase in the intracellular. MNXR22178_i (EC 2.8.1.11), encoded by MetaCyc_GJA9_899_MONOMER.
- 2 a small subunit of molybdopterin synthase + molybdopterin(3-) ⇌ 2 a thiocarboxylated small subunit of molybdopterin synthase + precursor Z + H2O in the intracellular. MNXR63500_i (EC 2.8.1.12), encoded by MetaCyc_GJA9_847_MONOMER or MetaCyc_GJA9_848_MONOMER.
- diphosphate(3-) + precursor Z ⇌ GTP in the intracellular. MNXR9544_i (EC 4.1.99.18), encoded by MetaCyc_GJA9_844_MONOMER.
- L-cysteine zwitterion + an L-cysteine desulfurase ⇌ L-alanine zwitterion + an [L-cysteine desulfurase]-S-sulfanyl-L-cysteine in the intracellular. MNXR24160_i (EC 2.8.1.7), encoded by MetaCyc_GJA9_3146_MONOMER.
- L-cysteine zwitterion + a [ThiI sulfur-carrier protein]-L-cysteine ⇌ a [ThiI sulfur-carrier protein]-S-sulfanylcysteine + L-alanine zwitterion in the intracellular. MNXR49832_i (EC 2.8.1.7), encoded by MetaCyc_GJA9_3146_MONOMER.
- a ThiI sulfur-carrier protein + AMP + a thiocarboxy-adenylated-[ThiS-Protein] ⇌ a [ThiI sulfur-carrier protein]-S-sulfanylcysteine + a carboxy-adenylated-[ThiS sulfur-carrier protein] in the intracellular. MNXR24016_i, no gene assigned.
- H(+) + L-cysteine zwitterion + a sulfur acceptor ⇌ L-alanine zwitterion + S-sulfanyl-[acceptor] in the intracellular. MNXR62633_i (EC 2.8.1.7), encoded by MetaCyc_GJA9_3146_MONOMER.
- 2 H(+) + an epoxyqueuosine34 in tRNA + adenine + L-methionine zwitterion ⇌ a 7-aminomethyl-7-deazaguanosine34 in tRNA + S-adenosyl-L-methionine in the intracellular. MNXR24120_i (EC 2.4.99.17), encoded by MetaCyc_GJA9_389_MONOMER.
- 7-ammoniomethyl-7-deazaguanine + a guanine34 in tRNA ⇌ a 7-aminomethyl-7-deazaguanosine34 in tRNA + guanine in the intracellular. MNXR63854_i (EC 2.4.2.29), encoded by MetaCyc_GJA9_390_MONOMER.
- H(+) + S-adenosyl-L-homocysteine + a phospholipid cyclopropane fatty acid ⇌ a phospholipid olefinic fatty acid + S-adenosyl-L-methionine in the intracellular. S-Adenosyl-L-methionine:unsaturated-phospholipid methyltransferase (cyclizing) (EC 2.1.1.79), encoded by MetaCyc_GJA9_1850_MONOMER. KEGG R03411.
- 2 H(+) + 2-iminoacetate + 5'-deoxyadenosine + L-methionine zwitterion + 4-methylphenol + an oxidized electron acceptor ⇌ S-adenosyl-L-methionine + AH2 + L-tyrosine zwitterion in the intracellular. MNXR57578_i (EC 4.1.99.19), encoded by MetaCyc_GJA9_4917_MONOMER.
- H2O + 3-demethylubiquinol-8 + an oxidized electron acceptor ⇌ 5-methoxy-2-methyl-3-octaprenylhydroquinone + AH2 + dioxygen in the intracellular. MNXR62055_i (EC 1.14.-.-), encoded by MetaCyc_GJA9_683_MONOMER.
- H(+) + 5-methoxy-2-methyl-3-octaprenylhydroquinone + S-adenosyl-L-homocysteine ⇌ S-adenosyl-L-methionine + 6-methoxy-2-octaprenylhydroquinone in the intracellular. MNXR36762_i (EC 2.1.1.201), encoded by MetaCyc_GJA9_4484_MONOMER.
- H2O + NADP(+) + 6-methoxy-2-octaprenylhydroquinone ⇌ H(+) + 2-methoxy-6-(all-trans-octaprenyl)phenol + dioxygen + NADPH in the intracellular. MNXR36761_i (EC 1.14.13.-), encoded by MetaCyc_GJA9_3606_MONOMER.
- 5,6,7,8-tetrahydrobiopterin + dioxygen + L-phenylalanine ⇌ 4a-hydroxytetrahydrobiopterin + L-tyrosine zwitterion in the intracellular. L-phenylalanine,tetrahydrobiopterin:oxygen oxidoreductase(4-hydroxylating) (EC 1.14.16.1), no gene assigned. KEGG R07211.
- 4a-hydroxytetrahydrobiopterin ⇌ H2O + 7,8-dihydrobiopterin in the intracellular. MNXR37718_i (EC 4.2.1.96), no gene assigned.
- 5,6,7,8-tetrahydrobiopterin + NAD(+) ⇌ H(+) + NADH(2-) + 7,8-dihydrobiopterin in the intracellular. MNXR37719_i (EC 1.5.1.-), encoded by MetaCyc_GJA9_3172_MONOMER.
- NADH(2-) + H2O ⇌ (6S)-6beta-hydroxy-1,4,5,6-tetrahydronicotinamide adenine dinucleotide in the intracellular. MNXR22348_i, no gene assigned.
- H(+) + NADH(2-) + a trans hex-2-enoyl-[acp] ⇌ a hexanoyl-[acp] + NAD(+) in the intracellular. MNXR23949_i (EC 1.3.1.9), no gene assigned.
- CO(2) + a 3-oxo-octanoyl-[acp] + holo-[acyl-carrier protein] ⇌ a malonyl-[acp] + a hexanoyl-[acp] in the intracellular. MNXR37881_i (EC 2.3.1.41), no gene assigned.
- CO(2) + a 3-oxo-hexanoyl-[acp] + holo-[acyl-carrier protein] ⇌ a butyryl-[acp] + a malonyl-[acp] in the intracellular. MNXR37880_i (EC 2.3.1.41), no gene assigned.
- H(+) + NADH(2-) + a crotonyl-[acp] ⇌ a butyryl-[acp] + NAD(+) in the intracellular. MNXR23948_i (EC 1.3.1.9), no gene assigned.
- H2O + 2 NAD(+) + UDP-N-acetyl-alpha-D-mannosamine ⇌ 3 H(+) + 2 NADH(2-) + UDP-N-acetyl-beta-D-mannosaminouronate in the intracellular. MNXR64215_i (EC 1.1.1.-), encoded by MetaCyc_GJA9_4536_MONOMER.
- H(+) + UDP + beta-D-ManNAcA-(1->4)-alpha-D-GlcNAc-1-diphospho-ditrans,octacis-undecaprenol ⇌ N-acetyl-D-glucosaminyldiphospho-ditrans,octacis-undecaprenol + UDP-N-acetyl-beta-D-mannosaminouronate in the intracellular. MNXR56888_i (EC 2.4.1.180), encoded by MetaCyc_GJA9_4528_MONOMER.
- UDP-N-acetyl-alpha-D-glucosamine(2-) + ditrans,octacis-undecaprenyl phosphate ⇌ N-acetyl-D-glucosaminyldiphospho-ditrans,octacis-undecaprenol + UMP(2-) in the intracellular. UDP-N-acetyl-D-glucosamine:undecaprenyl-phosphate N-acetyl-D-glucosamine phosphotransferase (EC 2.7.8.33), encoded by MetaCyc_GJA9_4539_MONOMER. KEGG R08856.
- ditrans,octacis-undecaprenyl phosphate + UDP-N-acetylmuramoyl-L-alanyl-γ-D-glutamyl-L-lysyl-D-alanine ⇌ N-acetylmuramoyl-L-alanyl-γ-D-glutamyl-L-lysyl- D-alanyl-diphosphoundecaprenol + UMP(2-) in the intracellular. MNXR37391_i (EC 2.7.8.13), encoded by MetaCyc_GJA9_90_MONOMER.
- UDP-N-acetylmuramoyl-L-alanyl-gamma-D-glutamyl-L-lysyl-D-alanyl-D-alanine(3-) + ditrans,octacis-undecaprenyl phosphate ⇌ undecaprenyldiphosphonato-N-acetylmuramoyl-L-alanyl-D-gamma-glutamyl-L-lysyl-D-alanyl-D-alanine + UMP(2-) in the intracellular. MNXR36198_i (EC 2.7.8.13), encoded by MetaCyc_GJA9_90_MONOMER.
- NADH(2-) + H2O ⇌ (6R)-6beta-hydroxy-1,4,5,6-tetrahydronicotinamide adenine dinucleotide in the intracellular. MNXR22349_i, no gene assigned.
- H2O + trimethylamine + NAD(+) ⇌ 2 H(+) + NADH(2-) + trimethylamine N-oxide in the intracellular. NADH:trimethylamine-N-oxide oxidoreductase (EC 1.6.6.9, 1.7.2.3), encoded by MetaCyc_GJA9_1073_MONOMER or MetaCyc_GJA9_1074_MONOMER or MetaCyc_GJA9_2193_MONOMER. KEGG R02559.
- H(+) + NADH(2-) + an oxidized flavin ⇌ reduced flavin + NAD(+) in the intracellular. MNXR49599_i (EC 1.5.1.36), encoded by MetaCyc_GJA9_1085_MONOMER or MetaCyc_GJA9_5316_MONOMER.
- H(+) + NADH(2-) + keto-D-fructuronate ⇌ D-mannonate + NAD(+) in the intracellular. MNXR37188_i (EC 1.1.1.57), encoded by MetaCyc_GJA9_5293_MONOMER.
- (-)-ureidoglycolate + NAD(+) ⇌ oxalurate + NADH(2-) + H(+) in the intracellular. RXN0-7024, encoded by MetaCyc_GJA9_501_MONOMER.
- H(+) + NADH(2-) + a [pyruvate dehydrogenase E2 protein] N6-lipoyl-L-lysine ⇌ a [pyruvate dehydrogenase E2 protein] N6-dihydrolipoyl-L-lysine + NAD(+) in the intracellular. MNXR24110_i (EC 1.8.1.4), encoded by MetaCyc_GJA9_945_MONOMER.
- CoA + a [pyruvate dehydrogenase E2 protein] N6-S-acetyldihydrolipoyl-L-lysine ⇌ a [pyruvate dehydrogenase E2 protein] N6-dihydrolipoyl-L-lysine + acetyl-CoA(4-) in the intracellular. MNXR24111_i (EC 2.3.1.12), encoded by MetaCyc_GJA9_945_MONOMER.
- a biotinylated [BCCP dimer] + malonyl-CoA ⇌ a carboxylated-biotinylated [BCCP dimer] + acetyl-CoA(4-) in the intracellular. MNXR63875_i (EC 6.4.1.2), encoded by MetaCyc_GJA9_185_MONOMER or MetaCyc_GJA9_2867_MONOMER.
- CoA + a ribosomal protein-N-acetyl-L-alanine ⇌ acetyl-CoA(4-) + a ribosomal protein-L-alanine in the intracellular. MNXR19372_i (EC 2.3.1.128), encoded by MetaCyc_GJA9_1144_MONOMER.
- 2 H2O + acetyl-CoA(4-) ⇌ 5 H(+) + CoA + glyoxylate in the intracellular. MNXR22522_i, no gene assigned.
- H(+) + 2-iminoacetate + H2O ⇌ NH4(+) + glyoxylate in the intracellular. MNXR62931_i (EC 1.4.3.19), no gene assigned.
- D-threo-isocitrate(3-) ⇌ succinate(2-) + glyoxylate in the intracellular. MNXR3074_i (EC 4.1.3.1), encoded by MetaCyc_GJA9_4942_MONOMER.
- H(+) + succinate(2-) + cystathionine ⇌ L-cysteine zwitterion + O-succinyl-L-homoserinate(1-) in the intracellular. R02508 (EC 2.5.1.48), encoded by ECO103_4696. KEGG R02508.
- (5-hydroxyindol-3-yl)acetaldehyde + L-cysteine zwitterion ⇌ 5-hydroxyindole thiazolidine carboxylate + H2O in the intracellular. MNXR21031_i, no gene assigned.
- O-phosphonato-L-homoserine(2-) + L-cysteine zwitterion ⇌ L-cystathionine dizwitterion + phosphate in the intracellular. MNXR20243_i (EC 2.5.1.-), encoded by MetaCyc_GJA9_4865_MONOMER.
- CoA + O-succinyl-L-homoserinate(1-) ⇌ L-homoserine zwitterion + succinyl-CoA in the intracellular. MNXR61980_i (EC 2.3.1.46), encoded by MetaCyc_GJA9_4940_MONOMER.
- ADP + phosphate + succinyl-CoA ⇌ CoA + succinate(2-) + ATP in the intracellular. MNXR64187_i (EC 6.2.1.5), encoded by MetaCyc_GJA9_742_MONOMER.
- H(+) + CoA + succinate(2-) + GTP ⇌ GDP(2-) + phosphate + succinyl-CoA in the intracellular. MNXR64188_i (EC 6.2.1.4), encoded by MetaCyc_GJA9_742_MONOMER.
- succinate(2-) + oxalyl-CoA(5-) ⇌ oxalate(2-) + succinyl-CoA in the intracellular. MNXR62056_i (EC 2.8.3.2), no gene assigned.
- H(+) + glycine + succinyl-CoA ⇌ CoA + CO(2) + 5-aminolevulinate in the intracellular. MNXR61836_i (EC 2.3.1.37), encoded by MetaCyc_GJA9_4729_MONOMER.
- 2 H(+) + L-2-amino-3-oxobutanoate ⇌ ammonioacetone + CO(2) in the intracellular. R03758 (EC 1.1.1.103), no gene assigned. KEGG R03758.
- H(+) + a 2(R)-hydroperoxy fatty acid ⇌ CO(2) + H2O + fatty aldehyde in the intracellular. MNXR63219_i, no gene assigned.
- H(+) + pyruvate + a [pyruvate dehydrogenase E2 protein] N6-lipoyl-L-lysine ⇌ CO(2) + a [pyruvate dehydrogenase E2 protein] N6-S-acetyldihydrolipoyl-L-lysine in the intracellular. MNXR24112_i (EC 1.2.4.1), encoded by MetaCyc_GJA9_945_MONOMER.
- Thiamine diphosphate + a [pyruvate dehydrogenase E2 protein] N6-S-acetyldihydrolipoyl-L-lysine ⇌ a [pyruvate dehydrogenase E2 protein] N6-lipoyl-L-lysine + 2-Hydroxyethyl-ThPP in the intracellular. MNXR62612_i, encoded by MetaCyc_GJA9_945_MONOMER.
- pyruvate + 2-Hydroxyethyl-ThPP ⇌ H(+) + 2-acetyllactate + Thiamine diphosphate in the intracellular. 2-Acetolactate pyruvate-lyase (carboxylating) (EC 2.2.1.6), encoded by ECO103_0079 or ECO103_0080 or ECO103_4395 or ECO103_4396 or ECO103_4487. KEGG R03050, R04672.
- H(+) + AMP + Thiamine diphosphate ⇌ ATP + thiamine(1+) in the intracellular. MNXR57101_i (EC 2.7.6.2), encoded by MetaCyc_GJA9_1186_MONOMER.
- H(+) + thiamine(1+) monophosphate(2-) + ADP ⇌ ATP + thiamine(1+) in the intracellular. MNXR5103_i (EC 2.7.1.89), encoded by MetaCyc_GJA9_1186_MONOMER.
- H2O + thiamine(1+) monophosphate(2-) ⇌ thiamine(1+) + phosphate in the intracellular. MNXR5047_i (EC 3.1.3.2), encoded by MetaCyc_GJA9_4988_MONOMER.
- H(+) + 3-methyl-2-oxobutanoate ⇌ CO(2) + isobutyraldehyde in the intracellular. MNXR22886_i (EC 4.1.1.72), no gene assigned.
- 2 H(+) + a [2-oxoglutarate dehydrogenase E2 protein] N6-lipoyl-L-lysine + 2-oxoglutarate ⇌ a [2-oxoglutarate dehydrogenase E2 protein] N6-S-succinyldihydrolipoyl-L-lysine + CO(2) in the intracellular. MNXR19607_i (EC 1.2.4.2), no gene assigned.
- H(+) + a [2-oxoglutarate dehydrogenase E2 protein] N6-dihydrolipoyl-L-lysine + succinyl-CoA ⇌ CoA + a [2-oxoglutarate dehydrogenase E2 protein] N6-S-succinyldihydrolipoyl-L-lysine in the intracellular. MNXR63852_i (EC 2.3.1.61), no gene assigned.
- CoA + 2-oxoglutarate + NAD(+) ⇌ NADH(2-) + CO(2) + succinyl-CoA in the intracellular. MNXR61625_i, encoded by MetaCyc_GJA9_741_MONOMER.
- (R)-methylmalonyl-CoA ⇌ succinyl-CoA in the intracellular. MNXR62033_i (EC 5.4.99.2), encoded by MetaCyc_GJA9_3617_MONOMER.
- H(+) + N(2)-succinyl-L-ornithinate(1-) + CoA ⇌ L-ornithinium(1+) + succinyl-CoA in the intracellular. MNXR63343_i (EC 2.3.1.109), encoded by MetaCyc_GJA9_1991_MONOMER.
- H(+) + CoA + N(2)-(3-carboxylatopropionyl)-L-arginine(1-) ⇌ L-argininium(1+) + succinyl-CoA in the intracellular. MNXR61879_i (EC 2.3.1.109), encoded by MetaCyc_GJA9_1991_MONOMER.
- CoA + 3-oxoadipyl-CoA(5-) ⇌ acetyl-CoA(4-) + succinyl-CoA in the intracellular. MNXR63213_i (EC 2.3.1.174), encoded by MetaCyc_GJA9_4474_MONOMER.
- H2O + (S)-2,3,4,5-tetrahydrodipicolinate(2-) + succinyl-CoA ⇌ CoA + L-2-succinylamino-6-oxoheptanedioate(3-) in the intracellular. MNXR64196_i (EC 2.3.1.117), encoded by MetaCyc_GJA9_165_MONOMER.
- H2O + 3-[(3aS,4S,5R,7aS)-5-hydroxy-7a-methyl-1-oxo-octahydro-1H-inden-4-yl]-3-oxopropanoyl-CoA ⇌ H(+) + 3-[(3aS,4S,5R,7aS)-5-hydroxy-7a-methyl-1-oxo-octahydro-1H-indene-4-carboxylate + acetyl-CoA(4-) in the intracellular. MNXR22346_i (EC 3.1.2.-), no gene assigned.
- CoA + 4-hydroxybenzoyl-acetyl-CoA ⇌ acetyl-CoA(4-) + 4-hydroxybenzoyl-CoA(4-) in the intracellular. MNXR21332_i (EC 2.3.1.16), encoded by MetaCyc_GJA9_4474_MONOMER.
- CoA + 3-oxodecanoyl-CoA ⇌ acetyl-CoA(4-) + octanoyl-CoA(4-) in the intracellular. MNXR63113_i (EC 2.3.1.16), encoded by MetaCyc_GJA9_4474_MONOMER.
- H(+) + NADH(2-) + acetyl-CoA(4-) + acetaldehyde ⇌ CoA + acetoin + NAD(+) in the intracellular. acetyl-CoA:acetoin O-acetyltransferase (EC 2.3.1.190), no gene assigned. KEGG R09524.
- phytenal: C20H38O + NAD(+) + H2O ⇌ phytenate: C20H37O2 + NADH(2-) + 2 H(+) in the intracellular. RXN66-479, no gene assigned.
- H(+) + NADH(2-) + 3-dehydro-2-deoxy-D-gluconate ⇌ 2-deoxy-D-gluconate + NAD(+) in the intracellular. R04049 (EC 1.1.1.125), encoded by MetaCyc_GJA9_3523_MONOMER. KEGG R04049.
- H(+) + NADH(2-) + 3,24-dioxocholest-4-en-26-oyl-CoA ⇌ NAD(+) + 24-hydroxy-3-oxocholest-4-en-26-oyl-CoA in the intracellular. MNXR22320_i (EC 1.1.1.35), encoded by MetaCyc_GJA9_2892_MONOMER or MetaCyc_GJA9_4473_MONOMER.
- H(+) + NADH(2-) + a [2-oxoglutarate dehydrogenase E2 protein] N6-lipoyl-L-lysine ⇌ a [2-oxoglutarate dehydrogenase E2 protein] N6-dihydrolipoyl-L-lysine + NAD(+) in the intracellular. MNXR22917_i (EC 1.8.1.4), no gene assigned.
- q-10-formyldihydrofolate: C20H19N7O7 + NADH(2-) + H(+) ⇌ 10-formyltetrahydrofolate(2-) + NAD(+) in the intracellular. RXN-13909, encoded by MetaCyc_GJA9_3172_MONOMER.
- (6S)-5,6,7,8-tetrahydrofolate + N-formylmethionyl-tRNA(fMet) ⇌ 10-formyltetrahydrofolate(2-) + L-methionyl-tRNA(fMet) in the intracellular. MNXR62026_i (EC 2.1.2.9), encoded by MetaCyc_GJA9_4164_MONOMER.
- H(+) + NADH(2-) + a trans-octadec-2-enoyl-[acp] ⇌ a stearoyl-[acp] + NAD(+) in the intracellular. MNXR23934_i (EC 1.3.1.9), no gene assigned.
- stearate + ATP + holo-[acyl-carrier protein] ⇌ diphosphate(3-) + AMP + a stearoyl-[acp] in the intracellular. MNXR62886_i (EC 6.2.1.20), encoded by MetaCyc_GJA9_3515_MONOMER.
- H2O + a stearoyl-[acp] ⇌ H(+) + stearate + holo-[acyl-carrier protein] in the intracellular. MNXR63775_i (EC 3.1.2.14), no gene assigned.
- diphosphate(3-) + AMP + a palmitoyl-[acp] ⇌ palmitate + ATP + holo-[acyl-carrier protein] in the intracellular. MNXR62885_i (EC 6.2.1.20), encoded by MetaCyc_GJA9_3515_MONOMER.
- H2O + a palmitoleoyl-[acp] ⇌ H(+) + holo-[acyl-carrier protein] + palmitoleate in the intracellular. MNXR37888_i (EC 3.1.2.14), no gene assigned.
- a 3-oxo-cis-Δ7-tetradecenoyl-[acp] + CO(2) + holo-[acyl-carrier protein] ⇌ a cis-Δ5-dodecenoyl-[acp] + a malonyl-[acp] in the intracellular. MNXR37315_i (EC 2.3.1.41), no gene assigned.
- H(+) + a trans-Δ3-cis-Δ5-dodecenoyl-[acp] + NADPH ⇌ a cis-Δ5-dodecenoyl-[acp] + NADP(+) in the intracellular. MNXR24132_i (EC 1.3.1.10), no gene assigned.
- H(+) + a cis,cis-delta11,23-3-oxo-C42:2-[acp] + NADPH ⇌ a cis,cis-delta11,23-3-hydroxyC42:2-[acp] + NADP(+) in the intracellular. MNXR64075_i (EC 1.1.1.100), encoded by MetaCyc_GJA9_1173_MONOMER.
- H(+) + NADPH + a 3-oxo-dodecanoyl-[acp] ⇌ a (R)-3-hydroxydodecanoyl-[acp] + NADP(+) in the intracellular. MNXR23874_i (EC 1.1.1.100), encoded by MetaCyc_GJA9_1173_MONOMER.
- H2O + a trans dodec-2-enoyl-[acp] ⇌ a (R)-3-hydroxydodecanoyl-[acp] in the intracellular. MNXR23875_i (EC 4.2.1.59), no gene assigned.
- H(+) + a cis,cis-delta5,17-3-oxo-C36:2-[acp] + NADPH ⇌ a cis,cis-delta5,17-3-hydroxyC36:2[acp] + NADP(+) in the intracellular. MNXR64058_i (EC 1.1.1.100), encoded by MetaCyc_GJA9_1173_MONOMER.
- H(+) + a cis,cis-delta17,35-3-oxo-C54:2-[acp] + NADPH ⇌ a cis,cis-delta17,35-3-hydroxyC54:2-[acp] + NADP(+) in the intracellular. MNXR64025_i (EC 1.1.1.100), encoded by MetaCyc_GJA9_1173_MONOMER.
- H(+) + NADPH + a 3-oxo-decanoyl-[acp] ⇌ NADP(+) + an (R)-3-hydroxydecanoyl-[acp] in the intracellular. MNXR23871_i (EC 1.1.1.100), encoded by MetaCyc_GJA9_1173_MONOMER.
- H2O + a trans-Δ2-decenoyl-[acp] ⇌ an (R)-3-hydroxydecanoyl-[acp] in the intracellular. MNXR20342_i (EC 4.2.1.59), encoded by MetaCyc_GJA9_1031_MONOMER.
- H(+) + a cis,cis-delta9,21-3-oxo-C40:2-[acp] + NADPH ⇌ a cis,cis-delta9,21-3-hydroxyC40:2-[acp] + NADP(+) in the intracellular. MNXR64037_i (EC 1.1.1.100), encoded by MetaCyc_GJA9_1173_MONOMER.
- H(+) + NADPH + a 3-oxo-octanoyl-[acp] ⇌ a (R)-3-hydroxyoctanoyl-[acp] + NADP(+) in the intracellular. MNXR23868_i (EC 1.1.1.100), encoded by MetaCyc_GJA9_1173_MONOMER.
- H2O + a trans oct-2-enoyl-[acp] ⇌ a (R)-3-hydroxyoctanoyl-[acp] in the intracellular. MNXR20007_i (EC 4.2.1.59), no gene assigned.
- 2,5-didehydro-D-gluconate + NADPH + H(+) ⇌ 2-dehydro-L-idonate + NADP(+) in the intracellular. RXN0-7020, encoded by MetaCyc_GJA9_209_MONOMER or MetaCyc_GJA9_3822_MONOMER.
- 2-dehydro-L-idonate + NADPH + H(+) ⇌ L-idonate + NADP(+) in the intracellular. RXN0-7021, encoded by MetaCyc_GJA9_4848_MONOMER.
- H(+) + 3alpha,12alpha-dihydroxy-7-oxo-5beta-cholanate + NADPH ⇌ 7-epicholate + NADP(+) in the intracellular. MNXR9994_i (EC 1.1.1.201), no gene assigned.
- H(+) + 3alpha,7alpha-dihydroxy-12-oxo-5beta-cholanate + NADPH ⇌ 3alpha,7alpha,12beta-trihydroxy-5beta-cholanate + NADP(+) in the intracellular. 12beta-hydroxysteroid:NADP+ 12-oxidoreductase (EC 1.1.1.238), no gene assigned. KEGG R03495.
- NADPH + a 3-oxo-behenoyl-[acp] ⇌ NADP(+) + a (R)-3-hydroxybehenoyl-[acp] in the intracellular. MNXR24442_i (EC 1.1.1.100), encoded by MetaCyc_GJA9_1173_MONOMER.
- H(+) + a cis,cis-delta13,31-3-oxo-C50:2-[acp] + NADPH ⇌ a cis,cis-delta13,31-3-hydroxy C50:2-[acp] + NADP(+) in the intracellular. MNXR64011_i (EC 1.1.1.100), encoded by MetaCyc_GJA9_1173_MONOMER.
- H(+) + NADPH + a 3-oxo-myristoyl-[acp] ⇌ NADP(+) + an (3R)-3-hydroxymyristoyl-[acp] in the intracellular. MNXR23878_i (EC 1.1.1.100), encoded by MetaCyc_GJA9_1173_MONOMER.
- UDP-N-acetyl-alpha-D-glucosamine(2-) + an (3R)-3-hydroxymyristoyl-[acp] ⇌ UDP-3-O-[(3R)-3-hydroxytetradecanoyl]-N-acetyl-alpha-D-glucosamine + holo-[acyl-carrier protein] in the intracellular. MNXR38095_i (EC 2.3.1.129), encoded by MetaCyc_GJA9_181_MONOMER.
- a 3-oxo-cis-Δ9-hexadecenoyl-[acp] + CO(2) + holo-[acyl-carrier protein] ⇌ a cis-Δ7-tetradecenoyl-[acp] + a malonyl-[acp] in the intracellular. MNXR37316_i (EC 2.3.1.41), no gene assigned.
- H(+) + a trans-Δ3-cis-Δ7-tetradecenoyl-[acp] + NADPH ⇌ a cis-Δ7-tetradecenoyl-[acp] + NADP(+) in the intracellular. MNXR20967_i (EC 1.3.1.10), no gene assigned.
- H(+) + a cis-delta7-3-oxo-C26:1-[acp] + NADPH ⇌ a cis-delta7-3-hydroxyC26:1-[acp] + NADP(+) in the intracellular. MNXR64052_i (EC 1.1.1.100), encoded by MetaCyc_GJA9_1173_MONOMER.
- H(+) + a cis,cis-delta9,27-3-oxo-C46:2-[acp] + NADPH ⇌ a cis,cis-delta9,27-3-hydroxyC46:2-[acp] + NADP(+) in the intracellular. MNXR64073_i (EC 1.1.1.100), encoded by MetaCyc_GJA9_1173_MONOMER.
- H(+) + a cis,cis-delta15,27-3-oxo-C46:2-[acp] + NADPH ⇌ a cis,cis-delta15,27-3-hydroxyC46:2-[acp] + NADP(+) in the intracellular. MNXR64065_i (EC 1.1.1.100), encoded by MetaCyc_GJA9_1173_MONOMER.
- H(+) + a cis,cis-delta19,37-3-oxo-C56:2-[acp] + NADPH ⇌ a cis,cis-delta19,37-3-hydroxy-C56:2-[acp] + NADP(+) in the intracellular. MNXR64059_i (EC 1.1.1.100), encoded by MetaCyc_GJA9_1173_MONOMER.
- H(+) + a cis-delta15-3-oxo-C34:1-[acp] + NADPH ⇌ a cis-delta15-3-hydroxyC34:1-[acp] + NADP(+) in the intracellular. MNXR64051_i (EC 1.1.1.100), encoded by MetaCyc_GJA9_1173_MONOMER.
- H(+) + a cis-delta13-3-oxo-C32:1-[acp] + NADPH ⇌ a cis-delta13-3-hydroxyC32:1-[acp] + NADP(+) in the intracellular. MNXR64039_i (EC 1.1.1.100), encoded by MetaCyc_GJA9_1173_MONOMER.
- H(+) + a 3-oxo-petroslinoyl-[acp] + NADPH ⇌ a (R)-3-hydroxypetroselinoyl-[acp] + NADP(+) in the intracellular. MNXR23888_i (EC 1.1.1.100), encoded by MetaCyc_GJA9_1173_MONOMER.
- H(+) + a 3-oxo-glutaryl-[acp] methyl ester + NADPH ⇌ a 3R-hydroxyglutaryl-[acp] methyl ester + NADP(+) in the intracellular. MNXR21506_i (EC 1.1.1.100), encoded by MetaCyc_GJA9_1173_MONOMER.
- a 3R-hydroxyglutaryl-[acp] methyl ester ⇌ an enoylglutaryl-[acp] methyl ester + H2O in the intracellular. MNXR21507_i (EC 4.2.1.59), no gene assigned.
- H(+) + an enoylglutaryl-[acp] methyl ester + NADPH ⇌ a glutaryl-[acp] methyl ester + NADP(+) in the intracellular. MNXR21508_i (EC 1.3.1.10), no gene assigned.
- a 3-oxo-pimelyl-[acp] methyl ester + CO(2) + holo-[acyl-carrier protein] ⇌ a glutaryl-[acp] methyl ester + a malonyl-[acp] in the intracellular. MNXR37413_i (EC 2.3.1.41), no gene assigned.
- a palmitoyl-[acp] + a malonyl-[acp] ⇌ a 3-oxo-stearoyl-[acp] + CO(2) + holo-[acyl-carrier protein] in the intracellular. RXN3O-1803, no gene assigned.
- H(+) + a 3-oxo-stearoyl-[acp] + NADPH ⇌ a (R)-3-hydroxystearoyl-[acp] + NADP(+) in the intracellular. MNXR23932_i (EC 1.1.1.100), no gene assigned.
- a trans-octadec-2-enoyl-[acp] + H2O ⇌ a (R)-3-hydroxystearoyl-[acp] in the intracellular. MNXR23933_i (EC 4.2.1.59), no gene assigned.
- H(+) + a cis,cis-delta17,29-3-oxo-C48:2-[acp] + NADPH ⇌ a cis,cis-delta17,29-3-hydroxyC48:2-[acp] + NADP(+) in the intracellular. MNXR64079_i (EC 1.1.1.100), encoded by MetaCyc_GJA9_1173_MONOMER.
- H(+) + a cis-delta9-3-oxo-C28:1-[acp] + NADPH ⇌ a cis-delta9-3-hydroxyC28:1-[acp] + NADP(+) in the intracellular. MNXR64035_i (EC 1.1.1.100), encoded by MetaCyc_GJA9_1173_MONOMER.
- H(+) + a cis-delta11-3-oxo-C30:1-[acp] + NADPH ⇌ a cis-delta11-3-hydroxyC30:1-[acp] + NADP(+) in the intracellular. MNXR64021_i (EC 1.1.1.100), encoded by MetaCyc_GJA9_1173_MONOMER.
- H(+) + NADPH + a 3-oxo-palmitoyl-[acp] ⇌ an (R)-3-hydroxypalmitoyl-[acp] + NADP(+) in the intracellular. MNXR23882_i (EC 1.1.1.100), encoded by MetaCyc_GJA9_1173_MONOMER.
- H2O + a trans hexadecenoyl-[acp] ⇌ an (R)-3-hydroxypalmitoyl-[acp] in the intracellular. MNXR20008_i (EC 4.2.1.59), no gene assigned.
- H(+) + a cis-delta21-3-oxo-C40:1-[acp] + NADPH ⇌ a cis-delta21-3-hydroxyC40:1-[acp] + NADP(+) in the intracellular. MNXR64043_i (EC 1.1.1.100), encoded by MetaCyc_GJA9_1173_MONOMER.
- H(+) + a cis-delta19-3-oxo-C38:1-[acp] + NADPH ⇌ a cis-delta19-3-hydroxyC38:1-[acp] + NADP(+) in the intracellular. MNXR64012_i (EC 1.1.1.100), encoded by MetaCyc_GJA9_1173_MONOMER.
- H(+) + a cis,cis-delta13,25-3-oxo-C44:2-[acp] + NADPH ⇌ a cis,cis-delta13,25-3-hydroxyC44:2-[acp] + NADP(+) in the intracellular. MNXR64031_i (EC 1.1.1.100), encoded by MetaCyc_GJA9_1173_MONOMER.
- H(+) + a 3-oxo-cis-vaccenoyl-[acp] + NADPH ⇌ a (R)-3-hydroxy-cis-vaccenoyl-[acp] + NADP(+) in the intracellular. MNXR23892_i (EC 1.1.1.100), encoded by MetaCyc_GJA9_1173_MONOMER.
- a (R)-3-hydroxy-cis-vaccenoyl-[acp] ⇌ a cis-vaccen-2-enoyl-[acp] + H2O in the intracellular. MNXR23893_i (EC 4.2.1.59), no gene assigned.
- H(+) + a cis-vaccen-2-enoyl-[acp] + NADPH ⇌ a cis-vaccenoyl-[acp] + NADP(+) in the intracellular. MNXR23894_i, no gene assigned.
- H(+) + cis-vaccenate + holo-[acyl-carrier protein] ⇌ a cis-vaccenoyl-[acp] + H2O in the intracellular. MNXR37890_i (EC 3.1.2.14), no gene assigned.
- H(+) + a 3-oxo-cis-Δ7-tetradecenoyl-[acp] + NADPH ⇌ a 3R-hydroxy cis Δ7-tetradecenoyl-[acp] + NADP(+) in the intracellular. MNXR20965_i (EC 1.1.1.100), encoded by MetaCyc_GJA9_1173_MONOMER.
- a 3R-hydroxy cis Δ7-tetradecenoyl-[acp] ⇌ a trans-Δ3-cis-Δ7-tetradecenoyl-[acp] + H2O in the intracellular. MNXR20966_i (EC 4.2.1.59), no gene assigned.
- H(+) + a cis,cis-delta19,31-3-oxo-C50:2-[acp] + NADPH ⇌ a cis,cis-delta19,31-3-hydroxyC50:2-[acp] + NADP(+) in the intracellular. MNXR64091_i (EC 1.1.1.100), encoded by MetaCyc_GJA9_1173_MONOMER.
- H(+) + a cis,cis-delta11,29-3-oxo-C48:2-[acp] + NADPH ⇌ a cis,cis-delta11,29-3-hydroxy C48:2-[acp] + NADP(+) in the intracellular. MNXR64085_i (EC 1.1.1.100), encoded by MetaCyc_GJA9_1173_MONOMER.
- H(+) + a cis,cis-delta21,39-3-oxo-C58:2-[acp] + NADPH ⇌ a cis,cis-delta21,39-3-hydroxyC58:2-[acp] + NADP(+) in the intracellular. MNXR64074_i (EC 1.1.1.100), encoded by MetaCyc_GJA9_1173_MONOMER.
- H(+) + a cis,cis-delta7,19-3-oxo-C38:2-[acp] + NADPH ⇌ a cis,cis-delta7,19-3-hydroxyC38:2-[acp] + NADP(+) in the intracellular. MNXR64040_i (EC 1.1.1.100), encoded by MetaCyc_GJA9_1173_MONOMER.
- H(+) + a 3-oxo-pimelyl-[acp] methyl ester + NADPH ⇌ a 3R-hydroxypimelyl-[acp] methyl ester + NADP(+) in the intracellular. MNXR21510_i (EC 1.1.1.100), encoded by MetaCyc_GJA9_1173_MONOMER.
- a 3R-hydroxypimelyl-[acp] methyl ester ⇌ an enoylpimelyl-[acp] methyl ester + H2O in the intracellular. MNXR21511_i (EC 4.2.1.59), no gene assigned.
- H(+) + an enoylpimelyl-[acp] methyl ester + NADPH ⇌ a pimelyl-[acp] methyl ester + NADP(+) in the intracellular. MNXR21512_i (EC 1.3.1.10), no gene assigned.
- H(+) + a pimelyl-[acp] + methanol ⇌ a pimelyl-[acp] methyl ester + H2O in the intracellular. MNXR21513_i (EC 3.1.1.85), no gene assigned.
- H(+) + NADPH + a 3-oxoacyl-[acp] ⇌ NADP(+) + a (3R)-3-hydroxyacyl-[acyl-carrier protein] in the intracellular. MNXR19616_i (EC 1.1.1.100), encoded by MetaCyc_GJA9_1173_MONOMER.